Organism: Homo sapiens
Category: Metabolic

Description:
A triglyceride (TG, triacylglycerol, TAG, or triacylglyceride) is an ester derived from glycerol and three fatty acids. Triglycerides are the main constituents of body fat in humans and other animals, as well as vegetable fat. They are also present in the blood to enable the bidirectional transference of adipose fat and blood glucose from the liver, and are a major component of human skin oils. (Wikipedia) De novo biosynthesis of triglycerides is also known as the phosphatidic acid pathway, and it is mainly associated with the liver and adipose tissue. All membrane-localized enzymes are coloured dark green in the image. First, dihydroxyacetone phosphate (or glycerone phosphate) from glycolysis is used by the cytosolic enzyme glycerol-3-phosphate dehydrogenase [NAD(+)] to synthesize sn-glycerol 3-phosphate. Second, the mitochondrial outer membrane enzyme glycerol-3-phosphate acyltransferase esterifies an acyl-group to the sn-1 position of sn-glycerol 3-phosphate to form 1-acyl-sn-glycerol 3-phosphate (lysophosphatidic acid or LPA). The next three steps are localized to the endoplasmic reticulum membrane. The enzyme 1-acyl-sn-glycerol-3-phosphate acyltransferase converts LPA into phosphatidic acid (1,2-diacyl-sn-glycerol 3-phosphate) by esterifying an acyl-group to the sn-2 position of the glycerol backbone. Next, magnesium-dependent phosphatidate phosphatase catalyzes the conversion of phosphatidic acid into diacylglycerol. Last, the enzyme diacylglycerol O-acyltransferase synthesizes triacylglycerol from diacylglycerol and a fatty acyl-CoA.

Reactions:
1. NADH + Dihydroxyacetone phosphate + Hydrogen Ion => NAD + Glycerol 3-phosphate; catalysed by Glycerol-3-phosphate dehydrogenase [NAD(+)], cytoplasmic (GPD1)
2. Isotetracosanoyl-CoA + Glycerol 3-phosphate => Coenzyme A + LPA(i-24:0/0:0); catalysed by Glycerol-3-phosphate acyltransferase 1, mitochondrial (GPAM)
3. Isododecanoyl-CoA + LPA(i-24:0/0:0) => Coenzyme A + PA(i-24:0/i-12:0); catalysed by 1-acyl-sn-glycerol-3-phosphate acyltransferase alpha (AGPAT1)
4. Water + PA(i-24:0/i-12:0) => Phosphate + DG(i-24:0/i-12:0/0:0); catalysed by Phosphatidate phosphatase LPIN1 (LPIN1)
5. Isononadecanoyl-CoA + DG(i-24:0/i-12:0/0:0) => Coenzyme A + TG(i-24:0/i-12:0/i-19:0); catalysed by Diacylglycerol O-acyltransferase 1 (DGAT1)

Linked pathways:
Glycolysis via Dihydroxyacetone phosphate

Proteins:
Glycerol-3-phosphate acyltransferase 1, mitochondrial (GPAM, Q9HCL2); Glycerol-3-phosphate dehydrogenase [NAD(+)], cytoplasmic (GPD1, P21695); 1-acyl-sn-glycerol-3-phosphate acyltransferase alpha (AGPAT1, Q99943); Diacylglycerol O-acyltransferase 1 (DGAT1, O75907); Phosphatidate phosphatase LPIN1 (LPIN1, Q14693)

Metabolites:
Coenzyme A; DG(i-24:0/i-12:0/0:0); Dihydroxyacetone phosphate; Glycerol 3-phosphate; Hydrogen Ion; Isododecanoyl-CoA; Isononadecanoyl-CoA; Isotetracosanoyl-CoA; LPA(i-24:0/0:0); NAD; NADH; PA(i-24:0/i-12:0); Phosphate; TG(i-24:0/i-12:0/i-19:0); Water

References:
PMID 18238778, PMID 21873652, PMID 16214399, PMID 8944226, PMID 24549054, PMID 7772607, PMID 14702039, PMID 17974005

Pathway: De Novo Triacylglycerol Biosynthesis TG(i-24:0/i-12:0/i-19:0) (SMP0042997, PW043901)